A KEGG organism pathway
Organism: Bartonella quintana Toulouse (Prokaryotes > Bacteria > Alphaproteobacteria > Bartonella)
Derived from the reference map by orthology, which does not show that the pathway is active here.

Reactions:
* D-Glucose 1-phosphate => UDP-glucose. UTP + D-Glucose 1-phosphate <=> Diphosphate + UDP-glucose (R00289, EC 2.7.7.9). Catalysed by UTP--glucose-1-phosphate uridylyltransferase: galU (BQ01640).
* D-Glucose 1-phosphate <=> D-Glucose 6-phosphate (R08639, EC 5.4.2.2). Catalysed by phosphoglucomutase: pgm (BQ10790).
* D-Glucose 6-phosphate <=> D-Fructose 6-phosphate (R00771, EC 5.3.1.9). Catalysed by glucose-6-phosphate isomerase: gpi (BQ01300).

This pathway is Starch and sucrose metabolism - Bartonella quintana Toulouse.
KEGG pathway bqu00500
Class: Metabolism > Carbohydrate metabolism
